One subsystem of Path2Models BMID000000142463, a genome-scale metabolic model of Wolbachia endosymbiont of Drosophila simulans wHa: 2 reactions and 1 gene.
The model assigns no subsystems; reactions are grouped by the KEGG pathway of their KEGG reaction, so a group may be only a fragment of its pathway. Arrows are two-way because the pipeline did not curate directions.

1. L-tyrosine:2-oxoglutarate aminotransferase, EC 2.6.1.1, 2.6.1.5, 2.6.1.57, 2.6.1.9
   2-oxoglutarate + L-tyrosine zwitterion <=> 3-(4-hydroxyphenyl)pyruvate + L-glutamate  (intracellular)
   Genes: wHa_08620

2. L-Tyrosine:oxygen oxidoreductase (deaminating), EC 1.4.3.2
   H(+) + H2O + dioxygen + L-tyrosine zwitterion <=> H(+) + NH4(+) + 3-(4-hydroxyphenyl)pyruvate + hydrogen peroxide  (intracellular)
   Genes: wHa_08620

Subsystem: Isoquinoline alkaloid biosynthesis